Transport, extracellular in Limosilactobacillus reuteri MM4-1A
Subsystem of Lactobacillus_reuteri_MM4_1A_ (opencobra/cobratoolbox), a genome-scale metabolic model of Limosilactobacillus reuteri MM4-1A. It holds 123 reactions and 65 genes.

reaction | equation | compartment | EC | gene rule | PMID
12DGR180ti: 1,2 diacylglycerol transport (extracellular to cytoplasm, n-C18:0) | 1,2-Diacyl-sn-glycerol (dioctadecanoyl, n-C18:0) [extracellular space] => 1,2-Diacyl-sn-glycerol (dioctadecanoyl, n-C18:0) [cytosol] | several | - | - | -
13PPDt: 1,3-propanediol transporter via diffusion | Propane-1,3-diol [extracellular space] <=> Propane-1,3-diol [cytosol] | several | - | - | -
26DAPt2r: meso-2,6-Diaminoheptanedioate transport via proton symport, reversible | H+ [extracellular space] + meso-2,6-Diaminoheptanedioate [extracellular space] <=> H+ [cytosol] + meso-2,6-Diaminoheptanedioate [cytosol] | several | - | - | -
2OBUTt2r: 2-Oxobutanoate transport via proton symport, reversible | H+ [extracellular space] + 2-Oxobutanoate [extracellular space] <=> H+ [cytosol] + 2-Oxobutanoate [cytosol] | several | - | - | -
4HBZt2: 4-Hydroxybenzoate transport via proton symport | H+ [extracellular space] + 4-hydroxybenzoate [extracellular space] <=> H+ [cytosol] + 4-hydroxybenzoate [cytosol] | several | - | - | -
ACALDt: acetaldehyde reversible transport | acetaldehyde [extracellular space] <=> acetaldehyde [cytosol] | several | - | - | -
ACtr: acetate transporter | acetate [extracellular space] <=> acetate [cytosol] | several | - | - | -
ADEt2r: adenine transport in via proton symport, reversible | H+ [extracellular space] + Adenine [extracellular space] <=> H+ [cytosol] + Adenine [cytosol] | several | - | - | -
AKGMAL: alpha-ketoglutarate/malate transporter | 2-Oxoglutarate [cytosol] + (S)-malate(2-) [extracellular space] <=> 2-Oxoglutarate [extracellular space] + (S)-malate(2-) [cytosol] | several | - | - | -
ALATHRabc: L-alanyl-L-threonine transport via ABC system | H2O [cytosol] + ATP [cytosol] + L-alanyl-L-threonine [extracellular space] => H+ [cytosol] + phosphate [cytosol] + ADP [cytosol] + L-alanyl-L-threonine [cytosol] | several | - | - | -
ALAt2r: L-alanine reversible transport via proton symport | H+ [extracellular space] + L-alanine [extracellular space] <=> H+ [cytosol] + L-alanine [cytosol] | several | - | - | -
ALLTNt2r: Allatoin transport in via proton symport | H+ [extracellular space] + Allantoin [extracellular space] <=> H+ [cytosol] + Allantoin [cytosol] | several | - | 548485.3.peg.1343 | -
ARBt2r: L-arabinose transport via proton symport | H+ [extracellular space] + L-arabinose [extracellular space] <=> H+ [cytosol] + L-arabinose [cytosol] | several | - | 548485.3.peg.655 | -
ARGt2: L arginine transport in via proton symport | H+ [extracellular space] + L-argininium(1+) [extracellular space] => H+ [cytosol] + L-argininium(1+) [cytosol] | several | - | - | -
r1667: Y+LAT2 Utilized transport | Ornithine [cytosol] + L-argininium(1+) [extracellular space] <=> L-argininium(1+) [cytosol] + Ornithine [extracellular space] | several | - | (548485.3.peg.455 and 548485.3.peg.456) or (548485.3.peg.622 and 548485.3.peg.623) or 548485.3.peg.719 or 548485.3.peg.880 | -
ARSENBabc: arsenobetaine transport in via ABC system | H2O [cytosol] + ATP [cytosol] + Arsenobetaine [extracellular space] => H+ [cytosol] + phosphate [cytosol] + ADP [cytosol] + Arsenobetaine [cytosol] | several | - | 548485.3.peg.1371 | -
ASNt2r: L-asparagine reversible transport via proton symport | H+ [extracellular space] + L-asparagine [extracellular space] <=> H+ [cytosol] + L-asparagine [cytosol] | several | - | - | -
BTNabc: Biotin transport via ABC system | H2O [cytosol] + ATP [cytosol] + Biotin [extracellular space] => H+ [cytosol] + phosphate [cytosol] + ADP [cytosol] + Biotin [cytosol] | several | - | 548485.3.peg.1123 | -
CA2abc: calcium transport via ABC system | H2O [cytosol] + ATP [cytosol] + calcium(2+) [extracellular space] => H+ [cytosol] + phosphate [cytosol] + ADP [cytosol] + calcium(2+) [cytosol] | several | 3.6.3, 3.6.3.8 | - | -
CD2abc1: cadmium transport out via ABC system | H2O [cytosol] + ATP [cytosol] + Cadmium [cytosol] => H+ [cytosol] + phosphate [cytosol] + ADP [cytosol] + Cadmium [extracellular space] | several | 3.6.3.3, 3.6.3.46 | 548485.3.peg.835 and 548485.3.peg.836 | -
CD2t6r: cadmium transport out via antiport, reversible | H+ [extracellular space] + Cadmium [cytosol] + potassium [extracellular space] <=> H+ [cytosol] + Cadmium [extracellular space] + potassium [cytosol] | several | - | 548485.3.peg.758 | -
Kt1r: potassium transport via uniport reversible (facilitated diffusion) | potassium [extracellular space] <=> potassium [cytosol] | several | - | 548485.3.peg.544 | -
Kt3: potassium proton antiporter irreversible | H+ [extracellular space] + potassium [cytosol] => H+ [cytosol] + potassium [extracellular space] | several | - | 548485.3.peg.705 and 548485.3.peg.706 | -
ZN2t4: Zinc transport out via antiport | H+ [extracellular space] + potassium [extracellular space] + Zinc [cytosol] <=> H+ [cytosol] + potassium [cytosol] + Zinc [extracellular space] | several | - | 548485.3.peg.758 | -
ZNabc: zinc transport via ABC system | H2O [cytosol] + ATP [cytosol] + Zinc [extracellular space] => H+ [cytosol] + phosphate [cytosol] + ADP [cytosol] + Zinc [cytosol] | several | 3.6.3.5 | 548485.3.peg.1403 and 548485.3.peg.1404 and 548485.3.peg.1405 | -
CGLYabc: L-cysteinylglycine transport via ABC system | H2O [cytosol] + ATP [cytosol] + L-cysteinylglycine [extracellular space] => H+ [cytosol] + phosphate [cytosol] + ADP [cytosol] + L-cysteinylglycine [cytosol] | several | - | - | -
CO2t: CO2 transporter via diffusion | CO2 [extracellular space] <=> CO2 [cytosol] | several | - | - | -
COBALTt5: cobalt transport in/out via permease (no H+) | Co2+ [cytosol] <=> Co2+ [extracellular space] | several | - | 548485.3.peg.463 | -
CSNt2: cytosine transport in via proton symport | H+ [extracellular space] + cytosine [extracellular space] => H+ [cytosol] + cytosine [cytosol] | several | - | 548485.3.peg.1343 | -
CTBTabc: Crotono-betaine ABC transport | H2O [cytosol] + ATP [cytosol] + crotonobetaine [extracellular space] => H+ [cytosol] + phosphate [cytosol] + ADP [cytosol] + crotonobetaine [cytosol] | several | - | 548485.3.peg.1371 | -
CYSt2r: L-cysteine reversible transport via proton symport | H+ [extracellular space] + L-cysteine [extracellular space] <=> H+ [cytosol] + L-cysteine [cytosol] | several | - | - | -
CYTDt2r: cytidine transport in via proton symport, reversible | H+ [extracellular space] + Cytidine [extracellular space] <=> H+ [cytosol] + Cytidine [cytosol] | several | - | - | -
DADNt2r: deoxyadenosine transport in via proton symport reversible | H+ [extracellular space] + 2-deoxyadenosine [extracellular space] <=> H+ [cytosol] + 2-deoxyadenosine [cytosol] | several | - | - | -
DALAt2r: D-alanine transport via proton symport | H+ [extracellular space] + D-alanine [extracellular space] <=> H+ [cytosol] + D-alanine [cytosol] | several | - | 548485.3.peg.1567 or 548485.3.peg.1567 or 548485.3.peg.244 or 548485.3.peg.244 | -
DDCAt: Fatty acid (dodecanoate) transport via facilitated irreversible diffusion | laurate [extracellular space] <=> laurate [cytosol] | several | - | - | -
DEXTRINabc: Dextrin uptake via ABC transporter | H2O [cytosol] + ATP [cytosol] + Dextrin [extracellular space] => H+ [cytosol] + phosphate [cytosol] + ADP [cytosol] + Dextrin [cytosol] | several | - | - | -
DGSNt2r: Deoxyguanosine transport via proton symport reversible | H+ [extracellular space] + Deoxyguanosine [extracellular space] <=> H+ [cytosol] + Deoxyguanosine [cytosol] | several | - | - | -
DRIBabc: Deoxyribose transport via ABC system | H2O [cytosol] + ATP [cytosol] + 2-deoxy-D-ribose [extracellular space] => H+ [cytosol] + phosphate [cytosol] + ADP [cytosol] + 2-deoxy-D-ribose [cytosol] | several | - | 548485.3.peg.583 | -
DSERt2r: d_Serine transport via proton symport | H+ [extracellular space] + D-serine [extracellular space] <=> H+ [cytosol] + D-serine [cytosol] | several | - | 548485.3.peg.1567 or 548485.3.peg.244 | -
D_LACt2: D-lactate transport via proton symport | H+ [extracellular space] + (R)-lactate [extracellular space] <=> H+ [cytosol] + (R)-lactate [cytosol] | several | - | - | -
ETOHt: ethanol reversible transport | ethanol [extracellular space] <=> ethanol [cytosol] | several | - | - | -
FE2abc: iron (II) transport via ABC system | H2O [cytosol] + ATP [cytosol] + Fe2+ [extracellular space] => H+ [cytosol] + phosphate [cytosol] + ADP [cytosol] + Fe2+ [cytosol] | several | - | 548485.3.peg.1232 | -
FE3abc: iron (III) transport via ABC system | H2O [cytosol] + ATP [cytosol] + Fe3+ [extracellular space] => H+ [cytosol] + phosphate [cytosol] + ADP [cytosol] + Fe3+ [cytosol] | several | 3.6.3.30 | - | -
FOLabc: Folate transport via ECF transporter | H2O [cytosol] + ATP [cytosol] + Folate [extracellular space] => H+ [cytosol] + phosphate [cytosol] + ADP [cytosol] + Folate [cytosol] | several | - | - | -
GALTpts: Galactitol transport via PEP:Pyr PTS | Phosphoenolpyruvate [cytosol] + galactitol [extracellular space] => pyruvate [cytosol] + Galactitol 1-phosphate [cytosol] | several | - | (548485.3.peg.168 and 548485.3.peg.1812) or (548485.3.peg.168 and 548485.3.peg.633) | -
GALt2_2: D-galactose transport  via proton symport | 2 H+ [extracellular space] + D-Galactose [extracellular space] <=> 2 H+ [cytosol] + D-Galactose [cytosol] | several | - | 548485.3.peg.584 or 548485.3.peg.655 | -
GBBTNabc: gbbtn[c] ABC transport | H2O [cytosol] + ATP [cytosol] + gamma-butyrobetaine [extracellular space] => H+ [cytosol] + phosphate [cytosol] + ADP [cytosol] + gamma-butyrobetaine [cytosol] | several | - | 548485.3.peg.1371 | -
GLCNt2r: D-gluconate transport via proton symport, reversible | H+ [extracellular space] + D-gluconate [extracellular space] <=> H+ [cytosol] + D-gluconate [cytosol] | several | - | 548485.3.peg.1184 or 548485.3.peg.1201 | -
GLCt2: D-glucose transport in via proton symport | H+ [extracellular space] + D-glucose [extracellular space] => H+ [cytosol] + D-glucose [cytosol] | several | - | 548485.3.peg.584 | -
GLNabc: L-glutamine transport via ABC system | H2O [cytosol] + ATP [cytosol] + L-glutamine [extracellular space] => H+ [cytosol] + phosphate [cytosol] + ADP [cytosol] + L-glutamine [cytosol] | several | 3.6.3.21 | 548485.3.peg.245 and 548485.3.peg.753 | -
GLUt2r: L-glutamate transport via proton symport, reversible | H+ [extracellular space] + L-glutamate(1-) [extracellular space] <=> H+ [cytosol] + L-glutamate(1-) [cytosol] | several | - | 548485.3.peg.69 | -
GLYBabc: Glycine betaine transport via ABC system | H2O [cytosol] + ATP [cytosol] + glycine betaine [extracellular space] => H+ [cytosol] + phosphate [cytosol] + ADP [cytosol] + glycine betaine [cytosol] | several | - | 548485.3.peg.1371 and 548485.3.peg.1372 | -
GLYCt: glycerol transport via channel | Glycerol [cytosol] <=> Glycerol [extracellular space] | several | - | 548485.3.peg.88 | -
GLYt2r: glycine reversible transport via proton symport | H+ [extracellular space] + Glycine [extracellular space] <=> H+ [cytosol] + Glycine [cytosol] | several | - | 548485.3.peg.1567 or 548485.3.peg.244 | -
GUAt: Guanine transport | Guanine [extracellular space] <=> Guanine [cytosol] | several | - | - | -
H2Ot: H2O transport via diffusion | H2O [extracellular space] <=> H2O [cytosol] | several | - | - | -
H2td: hydrogen transport | Hydrogen [cytosol] <=> Hydrogen [extracellular space] | several | - | - | -
HDCAtr: fatty acid transport via diffusion | Hexadecanoate (n-C16:0) [extracellular space] <=> Hexadecanoate (n-C16:0) [cytosol] | several | - | - | -
HEMEti: Heme transport via ABC system | H2O [cytosol] + ATP [cytosol] + Protoheme [extracellular space] => H+ [cytosol] + phosphate [cytosol] + ADP [cytosol] + Protoheme [cytosol] | several | 3.6.3.41 | - | -
HG2abc: Mercury (Hg+2) ABC transporter | H2O [cytosol] + ATP [cytosol] + Hg2+ [cytosol] => H+ [cytosol] + phosphate [cytosol] + ADP [cytosol] + Hg2+ [extracellular space] | several | - | 548485.3.peg.835 and 548485.3.peg.836 | -
HISabc: L-histidine transport via ABC system | H2O [cytosol] + ATP [cytosol] + L-histidine [extracellular space] => H+ [cytosol] + phosphate [cytosol] + ADP [cytosol] + L-histidine [cytosol] | several | 3.6.3.21 | - | -
HYXNti: Hypoxanthine transport irreversible | Hypoxanthine [extracellular space] => Hypoxanthine [cytosol] | several | - | 548485.3.peg.497 | -
ILEt2r: L-isoleucine reversible transport via proton symport | H+ [extracellular space] + L-isoleucine [extracellular space] <=> H+ [cytosol] + L-isoleucine [cytosol] | several | - | 548485.3.peg.158 or 548485.3.peg.479 | -
IND3ACt2r: Indole-3-acetate transport in via proton symport reversible | H+ [extracellular space] + indole-3-acetate [extracellular space] <=> H+ [cytosol] + indole-3-acetate [cytosol] | several | - | - | -
INSt: Inosine transport (diffusion) | Inosine [extracellular space] <=> Inosine [cytosol] | several | - | - | -
LEUt2r: L-leucine reversible transport via proton symport | H+ [extracellular space] + L-leucine [extracellular space] <=> H+ [cytosol] + L-leucine [cytosol] | several | - | 548485.3.peg.158 or 548485.3.peg.479 | -
LYSt2r: L-lysine reversible transport via proton symport | H+ [extracellular space] + L-lysinium(1+) [extracellular space] <=> H+ [cytosol] + L-lysinium(1+) [cytosol] | several | - | 548485.3.peg.765 and 548485.3.peg.766 | -
L_LACt2r: L-lactate reversible transport via proton symport | H+ [extracellular space] + (S)-lactate [extracellular space] <=> H+ [cytosol] + (S)-lactate [cytosol] | several | - | - | -
MALTabc: maltose transport via ABC system | H2O [cytosol] + ATP [cytosol] + Maltose [extracellular space] => H+ [cytosol] + phosphate [cytosol] + ADP [cytosol] + Maltose [cytosol] | several | 3.6.3.19 | - | -
MANTRabc: mannotriose transport via ABC transporter | H2O [cytosol] + ATP [cytosol] + mannotriose (beta-1,4) [extracellular space] => H+ [cytosol] + phosphate [cytosol] + ADP [cytosol] + mannotriose (beta-1,4) [cytosol] | several | - | - | -
MELIBabc: melibiose transport via ABC system (import) | H2O [cytosol] + ATP [cytosol] + Melibiose [extracellular space] => H+ [cytosol] + phosphate [cytosol] + ADP [cytosol] + Melibiose [cytosol] | several | - | - | -
METDabc: D-methionine transport via ABC system | H2O [cytosol] + ATP [cytosol] + D-Methionine [extracellular space] => H+ [cytosol] + phosphate [cytosol] + ADP [cytosol] + D-Methionine [cytosol] | several | - | (548485.3.peg.1377 and 548485.3.peg.1379) or (548485.3.peg.1377 and 548485.3.peg.1488) or (548485.3.peg.1377 and 548485.3.peg.677) | -
METSOX1abc: L-methionine S-oxide transport via ABC system | H2O [cytosol] + ATP [cytosol] + L-Methionine Sulfoxide [extracellular space] => H+ [cytosol] + phosphate [cytosol] + ADP [cytosol] + L-Methionine Sulfoxide [cytosol] | several | - | (548485.3.peg.1377 and 548485.3.peg.1379) or (548485.3.peg.1377 and 548485.3.peg.1488) or (548485.3.peg.1377 and 548485.3.peg.677) | -
METSOXR1r: L-methionine-S-oxide reductase, reversible | Reduced thioredoxin + L-Methionine Sulfoxide <=> H2O + Oxidized thioredoxin + L-methionine | cytosol | - | 548485.3.peg.1489 | -
METSOX2abc: L-methionine R-oxide transport via ABC system | H2O [cytosol] + ATP [cytosol] + L-methionine-R-sulfoxide [extracellular space] => H+ [cytosol] + phosphate [cytosol] + ADP [cytosol] + L-methionine-R-sulfoxide [cytosol] | several | - | (548485.3.peg.1377 and 548485.3.peg.1379) or (548485.3.peg.1377 and 548485.3.peg.1488) or (548485.3.peg.1377 and 548485.3.peg.677) | -
METabc: L-methionine transport via ABC system | H2O [cytosol] + ATP [cytosol] + L-methionine [extracellular space] => H+ [cytosol] + phosphate [cytosol] + ADP [cytosol] + L-methionine [cytosol] | several | - | (548485.3.peg.1377 and 548485.3.peg.1379) or (548485.3.peg.1377 and 548485.3.peg.1488) or (548485.3.peg.1377 and 548485.3.peg.677) | -
MK8t: Menaquinone secretion/ uptake (menaquinone 8) | Menaquinone 8 [cytosol] <=> Menaquinone 8 [extracellular space] | several | - | - | -
MNt2: manganese transport in via proton symport | H+ [extracellular space] + Mn2+ [extracellular space] => H+ [cytosol] + Mn2+ [cytosol] | several | - | 548485.3.peg.428 or 548485.3.peg.708 | -
NACt2r: Nicotinic acid transport by proton symport reversible | H+ [cytosol] + Nicotinate [cytosol] <=> H+ [extracellular space] + Nicotinate [extracellular space] | several | - | - | -
NAt3_1: sodium proton antiporter (H:NA is 1:1) | H+ [extracellular space] + Sodium [cytosol] <=> H+ [cytosol] + Sodium [extracellular space] | several | - | 548485.3.peg.174 or 548485.3.peg.174 | -
NH4tb | Ammonium [extracellular space] <=> Ammonium [cytosol] | several | - | 548485.3.peg.851 | -
NMNP: NMN permease | NMN [extracellular space] => NMN [cytosol] | several | - | - | -
NO3t2: nitrate transport in via proton symport | H+ [extracellular space] + Nitrate [extracellular space] => H+ [cytosol] + Nitrate [cytosol] | several | - | 548485.3.peg.1788 | -
O2t: o2 transport (diffusion) | O2 [extracellular space] <=> O2 [cytosol] | several | - | - | -
OCDCAtr: fatty acid transport via diffusion | octadecanoate (n-C18:0) [extracellular space] <=> octadecanoate (n-C18:0) [cytosol] | several | - | - | -
OCDCEAtr: fatty acid transport via diffusion | octadecenoate (n-C18:1) [extracellular space] <=> octadecenoate (n-C18:1) [cytosol] | several | - | - | -
PBt: Lead (Pb+2) ABC transporter | H2O [cytosol] + ATP [cytosol] + Lead [cytosol] => H+ [cytosol] + phosphate [cytosol] + ADP [cytosol] + Lead [extracellular space] | several | - | 548485.3.peg.835 and 548485.3.peg.836 | -
PIabc: phosphate transport via ABC system | H2O [cytosol] + ATP [cytosol] + phosphate [extracellular space] => H+ [cytosol] + 2 phosphate [cytosol] + ADP [cytosol] | several | 3.6.3.27 | 548485.3.peg.695 and 548485.3.peg.696 and 548485.3.peg.697 and 548485.3.peg.698 | -
PNTOt4: Pantothenate sodium symporter | Sodium [extracellular space] + (R)-Pantothenate [extracellular space] => Sodium [cytosol] + (R)-Pantothenate [cytosol] | several | - | - | -
PROabc: L-proline transport via ABC system | H2O [cytosol] + ATP [cytosol] + L-proline [extracellular space] => H+ [cytosol] + phosphate [cytosol] + ADP [cytosol] + L-proline [cytosol] | several | - | 548485.3.peg.1372 | -
PTRCabc: Putrescine-ABC transport | H2O [cytosol] + ATP [cytosol] + Putrescine [extracellular space] => H+ [cytosol] + phosphate [cytosol] + ADP [cytosol] + Putrescine [cytosol] | several | 3.6.3.31 | 548485.3.peg.193 and 548485.3.peg.194 and 548485.3.peg.195 and 548485.3.peg.196 | -
RAFFabc: raffinose transport via ABC system (import) | H2O [cytosol] + ATP [cytosol] + Raffinose [extracellular space] => H+ [cytosol] + phosphate [cytosol] + ADP [cytosol] + Raffinose [cytosol] | several | - | - | -
RIBFLVt2r: riboflavin transport in via proton symport reversible | H+ [extracellular space] + Riboflavin [extracellular space] <=> H+ [cytosol] + Riboflavin [cytosol] | several | - | 548485.3.peg.1147 | -
SERt2r: L-serine reversible transport via proton symport | H+ [extracellular space] + L-serine [extracellular space] <=> H+ [cytosol] + L-serine [cytosol] | several | - | 548485.3.peg.1567 or 548485.3.peg.244 | -
SHEMEabc: Siroheme transport via ABC system | H2O [cytosol] + ATP [cytosol] + Siroheme [extracellular space] => H+ [cytosol] + phosphate [cytosol] + ADP [cytosol] + Siroheme [cytosol] | several | - | - | -
SO4t2: sulfate transport in via proton symport | H+ [extracellular space] + sulfate [extracellular space] <=> H+ [cytosol] + sulfate [cytosol] | several | - | - | -
SPMDabc: spermidine transport via ABC system | H2O [cytosol] + ATP [cytosol] + Spermidine [extracellular space] => H+ [cytosol] + phosphate [cytosol] + ADP [cytosol] + Spermidine [cytosol] | several | 3.6.3.31 | 548485.3.peg.193 and 548485.3.peg.194 and 548485.3.peg.195 and 548485.3.peg.196 | -
STYSabc: stachyose transport via ABC system (import) | H2O [cytosol] + ATP [cytosol] + Stachyose [extracellular space] => H+ [cytosol] + phosphate [cytosol] + ADP [cytosol] + Stachyose [cytosol] | several | - | - | -
SUCCt2r: succinate transport via proton symport | H+ [extracellular space] + Succinate [extracellular space] <=> H+ [cytosol] + Succinate [cytosol] | several | - | - | -
SUCRt2: sucrose transport in via proton symport | H+ [extracellular space] + Sucrose [extracellular space] => H+ [cytosol] + Sucrose [cytosol] | several | - | - | -
THMDt2r: thymidine transport in via proton symport reversible | H+ [extracellular space] + Thymidine [extracellular space] <=> H+ [cytosol] + Thymidine [cytosol] | several | - | - | -
THMabc: thiamine transport via ABC system | H2O [cytosol] + ATP [cytosol] + Thiamin [extracellular space] => H+ [cytosol] + phosphate [cytosol] + ADP [cytosol] + Thiamin [cytosol] | several | - | 548485.3.peg.176 and 548485.3.peg.177 | -
THMt3: Thiamine transport in via proton  antiport | H+ [cytosol] + Thiamin [extracellular space] <=> H+ [extracellular space] + Thiamin [cytosol] | several | - | 548485.3.peg.1343 | -
THRt2r: L-threonine reversible transport via proton symport | H+ [extracellular space] + L-threonine [extracellular space] <=> H+ [cytosol] + L-threonine [cytosol] | several | - | - | -
TRPt2r: L-tryptophan reversible transport via proton symport | H+ [extracellular space] + L-tryptophan [extracellular space] <=> H+ [cytosol] + L-tryptophan [cytosol] | several | - | - | -
TTDCAtr: tetradecanoate (transport) | tetradecanoate (n-C14:0) [extracellular space] <=> tetradecanoate (n-C14:0) [cytosol] | several | - | - | -
TYRt2r: L-tyrosine reversible transport via proton symport | H+ [extracellular space] + L-tyrosine [extracellular space] <=> H+ [cytosol] + L-tyrosine [cytosol] | several | - | - | -
URAt2: uracil transport in via proton symport | H+ [extracellular space] + uracil [extracellular space] => H+ [cytosol] + uracil [cytosol] | several | - | 548485.3.peg.1343 or 548485.3.peg.637 | -
UREAt: Urea transport via facilitate diffusion | Urea [extracellular space] <=> Urea [cytosol] | several | - | - | -
URIt2r: uridine transport in via proton symport reversible | H+ [extracellular space] + Uridine [extracellular space] <=> H+ [cytosol] + Uridine [cytosol] | several | - | - | -
VALt2r: L-valine reversible transport via proton symport | H+ [extracellular space] + L-valine [extracellular space] <=> H+ [cytosol] + L-valine [cytosol] | several | - | 548485.3.peg.158 or 548485.3.peg.479 | -
XANt2: xanthine transport in via proton symport | H+ [extracellular space] + Xanthine [extracellular space] => H+ [cytosol] + Xanthine [cytosol] | several | - | 548485.3.peg.461 | -
XYLt: D-xylose reversible transport | aldehydo-D-xylose [extracellular space] <=> aldehydo-D-xylose [cytosol] | several | - | 548485.3.peg.655 | -
r1144: Major Facilitator(MFS) TCDB:2.A.18.6.3 | L-glutamate(1-) [extracellular space] + Sodium [extracellular space] => L-glutamate(1-) [cytosol] + Sodium [cytosol] | several | - | 548485.3.peg.69 | -
r2137: Major Facilitator(MFS) TCDB:2.A.1.14.6 | Chloride [extracellular space] <=> Chloride [cytosol] | several | - | 548485.3.peg.1611 | -
Cuabc: Copper transport via ABC system | H2O [cytosol] + ATP [cytosol] + Cu2+ [extracellular space] => H+ [cytosol] + phosphate [cytosol] + ADP [cytosol] + Cu2+ [cytosol] | several | 3.6.3.4 | 548485.3.peg.835 and 548485.3.peg.836 | -
Cut1: Copper export via ATPase | H2O [cytosol] + ATP [cytosol] + Cu2+ [cytosol] => H+ [cytosol] + phosphate [cytosol] + ADP [cytosol] + Cu2+ [extracellular space] | several | 3.6.3, 3.6.3.4 | 548485.3.peg.835 and 548485.3.peg.836 | -
MG2abc: magnesium transport via ABC system | H2O [cytosol] + ATP [cytosol] + magnesium [extracellular space] => H+ [cytosol] + phosphate [cytosol] + ADP [cytosol] + magnesium [cytosol] | several | 3.6.3.2 | - | -
MGt5: magnesium transport in/out via permease (no H+) | magnesium [cytosol] <=> magnesium [extracellular space] | several | - | 548485.3.peg.463 | -
NO2t2r: nitrite transport in via proton symport, reversible | H+ [extracellular space] + Nitrite [extracellular space] <=> H+ [cytosol] + Nitrite [cytosol] | several | - | 548485.3.peg.1788 | -
NO3t7: nitrate transport in via nitrite antiport | Nitrate [extracellular space] + Nitrite [cytosol] => Nitrite [extracellular space] + Nitrate [cytosol] | several | - | HMPREF0536_0934 | -
RIBABCte: D-ribose transport out via ABC system | H2O [cytosol] + ATP [cytosol] + D-ribose [cytosol] => H+ [cytosol] + phosphate [cytosol] + ADP [cytosol] + D-ribose [extracellular space] | several | - | 548485.3.peg.583 | -
RIBabc: D-ribose transport via ABC system | H2O [cytosol] + ATP [cytosol] + D-ribose [extracellular space] => H+ [cytosol] + phosphate [cytosol] + ADP [cytosol] + D-ribose [cytosol] | several | 3.6.3.17 | 548485.3.peg.583 | -

Genes: 548485.3.peg.1343, 548485.3.peg.655, 548485.3.peg.1371, 548485.3.peg.1123, 548485.3.peg.835, 548485.3.peg.836, 548485.3.peg.758, 548485.3.peg.463, 548485.3.peg.1567, 548485.3.peg.244, 548485.3.peg.583, 548485.3.peg.1232, 548485.3.peg.168, 548485.3.peg.1812, 548485.3.peg.633, 548485.3.peg.584, 548485.3.peg.1184, 548485.3.peg.1201, 548485.3.peg.245, 548485.3.peg.753, 548485.3.peg.69, 548485.3.peg.1372, 548485.3.peg.88, 548485.3.peg.497, 548485.3.peg.158, 548485.3.peg.479, 548485.3.peg.544, 548485.3.peg.705, 548485.3.peg.706, 548485.3.peg.765, 548485.3.peg.766, 548485.3.peg.1377, 548485.3.peg.1379, 548485.3.peg.1488, 548485.3.peg.677, 548485.3.peg.1489, 548485.3.peg.428, 548485.3.peg.708, 548485.3.peg.174, 548485.3.peg.851, 548485.3.peg.1788, HMPREF0536_0934, 548485.3.peg.695, 548485.3.peg.696, 548485.3.peg.697, 548485.3.peg.698, 548485.3.peg.193, 548485.3.peg.194, 548485.3.peg.195, 548485.3.peg.196, 548485.3.peg.1147, 548485.3.peg.176, 548485.3.peg.177, 548485.3.peg.637, 548485.3.peg.461, 548485.3.peg.1403, 548485.3.peg.1404, 548485.3.peg.1405, 548485.3.peg.455, 548485.3.peg.456, 548485.3.peg.622, 548485.3.peg.623, 548485.3.peg.719, 548485.3.peg.880, 548485.3.peg.1611